Methylococcus_capsulatus_str._Bath_SEED_model (yw595/SEED): LOS core oligosaccharide biosynthesis
Organism: Methylococcus capsulatus str. Bath
4 reactions and 3 genes.

reaction | equation | compartment | EC | gene rule | PMID
rxn03917: sedoheptulose 7-phosphate isomerase | Sedoheptulose7-phosphate <-> D-Glycero-D-manno-heptose7-phosphate | cytosol | 5.-.-.- | peg.434 | -
rxn03918: D-glycero-D-manno-heptose 7-phosphate kinase | ATP + D-Glycero-D-manno-heptose7-phosphate <-> ADP + D-Glycero-D-manno-heptose1-7-bisphosphate | cytosol | 2.7.-.- | peg.1416 | -
rxn03919: D-glycero-D-manno-heptose 1,7-bisphosphate phosphatase | H2O + D-Glycero-D-manno-heptose1-7-bisphosphate -> Phosphate + H+ + D-Glycero-D-manno-heptose1-phosphate | cytosol | 3.1.-.- | peg.17 | -
rxn03916: D-glycero-D-manno-hepose 1-phosphate adenyltransferase | ATP + D-Glycero-D-manno-heptose1-phosphate <-> PPi + ADP-D-glycero-D-manno-heptose | cytosol | 2.7.-.- | peg.1416 | -